Cardiolipin Biosynthesis CL(8:0/11:0/a-17:0/i-22:0) (SMP0228578)

Organism: Homo sapiens
Category: Metabolite Pathway / Metabolic

Description
Cardiolipin (CL) is an important component of the inner mitochondrial membrane where it constitutes about 20% of the total lipid composition. It is essential for the optimal function of numerous enzymes that are involved in mitochondrial energy metabolism (Wikipedia). Cardiolipin biosynthesis occurs mainly in the mitochondria, but there also exists an alternative synthesis route for CDP-diacylglycerol that takes place in the endoplasmic reticulum. This second route may supplement this pathway. All membrane-localized enzymes are coloured dark green in the image. First, dihydroxyacetone phosphate (or glycerone phosphate) from glycolysis is used by the cytosolic enzyme glycerol-3-phosphate dehydrogenase [NAD(+)] to synthesize sn-glycerol 3-phosphate. Second, the mitochondrial outer membrane enzyme glycerol-3-phosphate acyltransferase esterifies an acyl-group to the sn-1 position of sn-glycerol 3-phosphate to form 1-acyl-sn-glycerol 3-phosphate (lysophosphatidic acid or LPA). Third, the enzyme 1-acyl-sn-glycerol-3-phosphate acyltransferase converts LPA into phosphatidic acid (PA or 1,2-diacyl-sn-glycerol 3-phosphate) by esterifying an acyl-group to the sn-2 position of the glycerol backbone. PA is then transferred to the inner mitochondrial membrane to continue cardiolipin synthesis. Fourth, magnesium-dependent phosphatidate cytidylyltransferase catalyzes the conversion of PA into CDP-diacylglycerol. Fifth, CDP-diacylglycerol--glycerol-3-phosphate 3-phosphatidyltransferase synthesizes phosphatidylglycerophosphate (PGP). Sixth, phosphatidylglycerophosphatase and protein-tyrosine phosphatase dephosphorylates PGP to form phosphatidylglycerol (PG). Last, cardiolipin synthase catalyzes the synthesis of cardiolipin by transferring a phosphatidyl group from a second CDP-diacylglycerol to PG. It requires a divalent metal cation cofactor.

Proteins
Glycerol-3-phosphate dehydrogenase [NAD(+)], cytoplasmic (GPD1, P21695); 1-Acyl-sn-glycerol-3-phosphate acyltransferase epsilon (AGPAT5, Q9NUQ2); Phosphatidate cytidylyltransferase 2 (CDS2, O95674); CDP-diacylglycerol--glycerol-3-phosphate 3-phosphatidyltransferase, mitochondrial (PGS1, Q32NB8); Phosphatidylglycerophosphatase and protein-tyrosine phosphatase 1 (PTPMT1, Q8WUK0); Cardiolipin synthase (CRLS1, Q9UJA2); Glycerol-3-phosphate acyltransferase

Genes in the diagram
GPAM

Metabolites
CDP-DG(a-17:0/i-22:0); Coenzyme A; Cytidine monophosphate; Cytidine triphosphate; Dihydroxyacetone phosphate; Glycerol 3-phosphate; Hydrogen Ion; LysoPA(8:0/0:0); NAD; NADH; Octanoyl-CoA; PG(16:0/16:0); Phosphate; Pyrophosphate; Undecanoyl-CoA; Water

Reactions among these elements
1. Dihydroxyacetone phosphate + NADH => Glycerol 3-phosphate + NAD; catalyst: Glycerol-3-phosphate dehydrogenase [NAD(+)], cytoplasmic (GPD1)
2. Octanoyl-CoA + Glycerol 3-phosphate => Coenzyme A + LysoPA(8:0/0:0); catalyst: Glycerol-3-phosphate acyltransferase (GPAM)

References
PMID 16678169, PMID 21173190, PMID 22409430, PMID 16460752, PMID 24549054, PMID 7772607, PMID 14702039, PMID 17974005